Pyrimidine catabolism in Escherichia coli DEC9D
Subsystem of AGORA2 Escherichia coli DEC9D, a genome-scale metabolic model of Escherichia coli DEC9D, version 2.01. It holds 16 reactions and 18 genes.

- 2-Deoxy-5-hydroxymethylcytidine-5-diphosphate + ATP ⇌ 2-Deoxy-5-hydroxymethylcytidine-5-triphosphate + ADP in the cytosol. ATP:2-deoxy-5-hydroxymethylcytidine-5-diphosphate phosphotransferase, encoded by WP_000963837.1.
- cytosine + H2O + H+ → Ammonium + uracil in the cytosol. Cytosine Deaminase (EC 3.5.4.1), encoded by WP_001299008.1 or BD26_RS22625.
- phosphate + Uridine ⇌ alpha-D-Ribose 1-phosphate + uracil in the cytosol. Pyrimidine-Nucleoside Phosphorylase (Uracil) (EC 2.4.2.2, 2.4.2.3), encoded by BD26_RS03870 or WP_000045177.1.
- dCTP + 2 H2O → dUMP + Ammonium + Diphosphate in the cytosol. dCTP aminohydrolase (dUMP-forming), encoded by BD26_RS13290 or WP_000553555.1.
- dUMP + H2O → Deoxyuridine + phosphate in the cytosol. 5-Nucleotidase (dUMP) (EC 3.1.3.5, 3.1.3.89), encoded by BD26_RS21930 or BD26_RS09700.
- 5,6-dihydrouracil + H2O → N-carbamoyl-beta-alaninate + H+ in the cytosol. Dihydropyrimidinase (5, 6-Dihydrouracil) (EC 3.5.2.2), encoded by BD26_RS01535.
- 5,6-dihydrothymine + H2O → 3-Ureidoisobutyrate + H+ in the cytosol. Dihydropyrimidinase (Dihydrothymine) (EC 3.5.2.2), encoded by BD26_RS01535.
- dUTP + H2O → dUMP + H+ + Diphosphate in the cytosol. DUTP Diphosphatase (EC 3.6.1.-, 3.6.1.23, 3.6.1.9), encoded by (BD26_RS04845 or WP_000976070.1) or (WP_000892317.1 or BD26_RS07850 or WP_001305111.1).
- 5-Methylcytosine + H2O + H+ → Ammonium + Thymine in the cytosol. 5-Methylcytosine aminohydrolase (EC 3.5.4.1), encoded by WP_001299008.1 or BD26_RS22625.
- phosphate + Thymidine ⇌ 2-Deoxy-D-ribose 1-phosphate + Thymine in the cytosol. Thymidine Phosphorylase (EC 2.4.2.2, 2.4.2.4), encoded by BD26_RS00420 or WP_000477811.1.
- H2O + UMP → phosphate + Uridine in the cytosol. 5-Nucleotidase (UMP) (EC 3.1.3.5), encoded by BD26_RS21930.
- dCMP + H2O → Deoxycytidine + phosphate in the cytosol. 5-Nucleotidase (dCMP) (EC 3.1.3.5, 3.1.3.89), encoded by BD26_RS21930.
- Deoxycytidine + H2O + H+ → Deoxyuridine + Ammonium in the cytosol. Deoxycytidine Deaminase (EC 3.5.4.5), encoded by (BD26_RS13290 or WP_000553555.1) or BD26_RS21710.
- CMP + H2O → Cytidine + phosphate in the cytosol. 5-Nucleotidase (CMP) (EC 3.1.3.5, 3.1.3.91), encoded by BD26_RS21930.
- Cytidine + H2O + H+ → Ammonium + Uridine in the cytosol. Cytidine Deaminase (EC 3.5.4.5), encoded by (WP_000553555.1 or BD26_RS13290) or BD26_RS21710.
- dTMP + H2O → phosphate + Thymidine in the cytosol. 5-Nucleotidase (dTMP) (EC 3.1.3.35, 3.1.3.5, 3.1.3.89), encoded by BD26_RS21930.